TCA cycle VII (acetate-producers) in an organism or community that the file does not name
Subsystem of MGYG000311580.gff (ParkinsonLab/ChickenGIT_modeling), a genome-scale metabolic model of an organism or community that the file does not name. It holds 14 reactions and 2 genes.

1. citrate hydroxymutase (rxn00973_c0), EC 4.2.1.3, 4.2.1.4
   Citrate <-> Isocitrate  (cytosol)
   Genes: MGYG000311580_3_89347_91452

2. Isocitrate:NADP+ oxidoreductase (decarboxylating) (rxn00198_c0), EC 1.1.1.42
   NADP + Isocitrate -> CO2 + NADPH + 2-Oxoglutarate  (cytosol)
   Genes: MGYG000311580_21_36396_37592

3. Isocitrate:NADP+ oxidoreductase (decarboxylating) (rxn01387_c0), EC 1.1.1.42
   NADP + Isocitrate <-> H+ + NADPH + Oxalosuccinate  (cytosol)
   Genes: MGYG000311580_21_36396_37592

4. oxalosuccinate carboxy-lyase (2-oxoglutarate-forming) (rxn00199_c0), EC 1.1.1.42
   H+ + Oxalosuccinate -> CO2 + 2-Oxoglutarate  (cytosol)
   Genes: MGYG000311580_21_36396_37592

5. Isocitrate:NADP+ oxidoreductase (rxn15278_c0), EC 1.1.1.42
   NADP + D-threo-Isocitric acid <-> H+ + NADPH + Oxalosuccinate  (cytosol)
   Genes: MGYG000311580_21_36396_37592

6. Isocitrate:NADP+ oxidoreductase (rxn15279_c0), EC 1.1.1.42
   NADP + D-erythro-Isocitric acid <-> H+ + NADPH + Oxalosuccinate  (cytosol)
   Genes: MGYG000311580_21_36396_37592

7. isocitrate hydro-lyase (cis-aconitate-forming) (rxn01388_c0), EC 4.2.1.3, 4.2.1.4
   Isocitrate <-> H2O + cis-Aconitate  (cytosol)
   Genes: MGYG000311580_3_89347_91452

8. citrate hydro-lyase (cis-aconitate-forming) (rxn00974_c0), EC 4.2.1.3, 4.2.1.4
   Citrate <-> H2O + cis-Aconitate  (cytosol)
   Genes: MGYG000311580_3_89347_91452

9. isocitrate hydro-lyase (cis-aconitate-forming) (rxn15280_c0), EC 4.2.1.3, 4.2.1.4
   D-threo-Isocitric acid <-> H2O + cis-Aconitate  (cytosol)
   Genes: MGYG000311580_3_89347_91452

10. isocitrate hydro-lyase (cis-aconitate-forming) (rxn15281_c0), EC 4.2.1.3, 4.2.1.4
   D-erythro-Isocitric acid <-> H2O + cis-Aconitate  (cytosol)
   Genes: MGYG000311580_3_89347_91452

11. citrate hydroxymutase (rxn15171_c0), EC 4.2.1.3, 4.2.1.4
   Citrate <-> D-threo-Isocitric acid  (cytosol)
   Genes: MGYG000311580_3_89347_91452

12. Isocitrate:NADP+ oxidoreductase (decarboxylating) (rxn15022_c0), EC 1.1.1.42
   NADP + D-threo-Isocitric acid -> CO2 + NADPH + 2-Oxoglutarate  (cytosol)
   Genes: MGYG000311580_21_36396_37592

13. citrate hydroxymutase (rxn15172_c0), EC 4.2.1.3, 4.2.1.4
   Citrate <-> D-erythro-Isocitric acid  (cytosol)
   Genes: MGYG000311580_3_89347_91452

14. Isocitrate:NADP+ oxidoreductase (decarboxylating) (rxn15023_c0), EC 1.1.1.42
   NADP + D-erythro-Isocitric acid -> CO2 + NADPH + 2-Oxoglutarate  (cytosol)
   Genes: MGYG000311580_21_36396_37592

Genes: MGYG000311580_21_36396_37592, MGYG000311580_3_89347_91452